YH_bin_32_pep (JianfengLiu1/Biohydrogen_GEMs_iMeta), a genome-scale metabolic model of an organism or community that the file does not name: subsystems with one or two reactions
The model file names no subsystems; reactions are grouped by the subsystem or pathway that their identifiers have in BiGG, VMH, KEGG or MetaCyc, so a group may be only a fragment of its pathway.

Alternate Carbon
1. 1,3-propanediol dehydrogenase (13PPDH2_1)
   H+ + L-Lactaldehyde + NADPH <=> 1,3-Propanediol + NADP+  (cytosol)
   Genes: YH_bin_32_GM001965

Pantothenate and CoA biosynthesis
1. 2-dehydropantoate formaldehyde-lyase (3-methyl-2-oxobutanoate-forming) (2DHPFALDL), EC 2.1.2.11, 4.1.2.12
   2-Dehydropantoate <=> 3-Methyl-2-oxobutanoate + Formaldehyde  (cytosol)
   Genes: YH_bin_32_GM001447

Aromatic Acid Breakdown
1. Aldehyde dehydrogenase  4 hydroxyphenylacetaldehyde  NAD (4HALDD), EC 1.2.1.53
   4-Hydroxyphenylacetaldehyde + H2O + NAD+ <=> 4-Hydroxyphenylacetate + 2 H+ + NADH  (cytosol)
   Genes: YH_bin_32_GM000651

Aminosugars metabolism
1. Phosphoacetylglucosamine mutase (ACGAMPM), EC 5.4.2.3
   N-Acetyl-D-glucosamine 6-phosphate <=> N-Acetyl-D-glucosamine 1-phosphate  (cytosol)
   Genes: YH_bin_32_GM002167

Alternate Carbon, Butanediol Metabolism
1. Acetoin dehydrogenase (ACTD2)
   R Acetoin + CoA + NAD+ => Acetaldehyde + Acetyl-CoA + H+ + NADH  (cytosol)
   Genes: YH_bin_32_GM001717

Nucleotides and nucleic acids
1. Deoxycytidine kinase (ADADir), EC 2.7.1.145, 2.7.1.213, 2.7.1.74
   ATP + Deoxycytidine => ADP + DCMP + H+  (cytosol)
   Genes: YH_bin_32_GM002237 or YH_bin_32_GM002285
2. Phosphoribosylaminoimidazole synthetase (PRAIS_1), EC 6.3.3.1
   ATP + 2-(Formamido)-N1-(5-phospho-D-ribosyl)acetamidine => ADP + 5-amino-1-(5-phospho-D-ribosyl)imidazole + H+ + Phosphate  (cytosol)
   Genes: YH_bin_32_GM000478

Nucleotides
1. Adenylate kinase (d form) (ADKd)
   DAMP + DATP <=> 2 DADP  (cytosol)
   Genes: YH_bin_32_GM000496

aminophosphonate metabolism
1. 2 aminoethylphosphonate pyruvate transaminase (AEPPYRTA), EC 2.6.1.37
   2-Aminoethylphosphonate + Pyruvate => Phosphonoacetaldehyde + L-Alanine + H+  (cytosol)

IMP Biosynthesis
1. Phosphoribosylaminoimidazole carboxylase (AIRCr), EC 4.1.1.21
   5-amino-1-(5-phospho-D-ribosyl)imidazole + CO2 <=> 5-amino-1-(5-phospho-D-ribosyl)imidazole-4-carboxylate + H+  (cytosol)
   Genes: YH_bin_32_GM000481

Redox Metabolism
1. Aldehyde dehydrogenase  formaldehyde  NAD (ALDD1), EC 1.2.1.46
   Formaldehyde + H2O + NAD+ => Formate + 2 H+ + NADH  (cytosol)
   Genes: YH_bin_32_GM001384
2. CYTBD2
   2 H+ [cytosol] + Menaquinol 8 [cytosol] + 0.5 O2 [cytosol] => H2O [cytosol] + 2 H+ [extracellular space] + Menaquinone 8 [cytosol]
   Genes: YH_bin_32_GM001389

Ubiquinone Biosynthesis
1. S-adenosylmethione:2-demthylmenaquinone methyltransferase (menaquinone 8) (AMMQT8)
   2-Demethylmenaquinone 8 + S-Adenosyl-L-methionine + H+ => S-Adenosyl-L-homocysteine + Menaquinol 8  (cytosol)

Phenylalanine, tyrosine and tryptophan biosynthesis
1. Anthranilate synthase 2 (ANS2), EC 4.1.3.27
   Chorismate + Ammonium => Anthranilate + H2O + H+ + Pyruvate  (cytosol)
   Genes: YH_bin_32_GM001612
2. C4HP
   3-(4-Hydroxyphenyl)pyruvate + H+ <=> 4-Hydroxyphenylacetaldehyde + CO2  (cytosol)

Cofactor and Prosthetic Group Biosynthesis, Pantothenate and CoA Biosynthesis
1. ATP:pantetheine-4'-phosphate adenylyltransferase (APPAT), EC 2.7.7.3
   ATP + H+ + Pantetheine 4'-phosphate => Dephospho-CoA + Diphosphate  (cytosol)
   Genes: YH_bin_32_GM002390

Carbohydrates and related molecules
1. Arabinose reductase (ARABRr), EC 1.1.1.2, 1.1.1.21
   L-Arabinose + H+ + NADPH <=> L Arabinitol + NADP+  (cytosol)
   Genes: YH_bin_32_GM002259
2. B phosphoglucomutase (PGMT_B), EC 5.4.2.6
   Beta D glucose 6 phosphate <=> Beta D Glucose 1 phosphate  (cytosol)
   Genes: YH_bin_32_GM001876

Nicotinate and nicotinamide metabolism
1. L-aspartate oxidase (ASPO2), EC 1.4.1.21
   L-Aspartate + NAD+ => 2 H+ + Iminoaspartate + NADH  (cytosol)
   Genes: YH_bin_32_GM001444

arsenate detoxification II
1. Arsenate reductase (thioredoxin) (ASR2), EC 1.20.4.1, 1.20.4.4
   Arsenate + Reduced thioredoxin + 2 H+ => Arsenite + H2O + Oxidized thioredoxin  (cytosol)
   Genes: YH_bin_32_GM000423

Aromatic Compound degradation
1. Benzoylsuccinyl-CoA thiolase (BSCT)
   CoA + 4 H+ + O-Succinylbenzoyl-CoA <=> Benzoyl-CoA + Succinyl-CoA  (cytosol)
2. Succinyl:benzoate CoA transferase (SUCBZT1)
   Benzoate + 4 H+ + Succinyl-CoA <=> Benzoyl-CoA + Succinate  (cytosol)
   Genes: YH_bin_32_GM002113

Lysine degradation
1. BUTCT2
   Acetoacetate + Butanoyl-CoA => Acetoacetyl-CoA + Butyrate (n-C4:0)  (cytosol)
   Genes: YH_bin_32_GM001972 and YH_bin_32_GM001973

ROS Detoxification
1. Catalase (CAT), EC 1.11.1.21, 1.11.1.6
   2 Hydrogen peroxide => 2 H2O + O2  (cytosol)
   Genes: YH_bin_32_GM001334

Folate biosynthesis
1. Dihydroneopterin aldolase (DHNPA)
   Dihydroneopterin => 2 Amino 4 hydroxy 6 hydroxymethyl 7 8 dihydropteridine + Glycolaldehyde  (cytosol)
2. Dihydropteroate synthase (DHPS)
   2 Amino 4 hydroxy 6 hydroxymethyl 7 8 dihydropteridine + 4-Aminobenzoate => Dihydropteroate + H2O  (cytosol)
   Genes: YH_bin_32_GM001451

Pyrimidine catabolism
1. Dihydropyrimidinase (5,6-dihydrouracil) (DHPM1), EC 3.5.2.2
   5,6-dihydrouracil + H2O => N-Carbamoyl-beta-alanine + H+  (cytosol)
   Genes: YH_bin_32_GM001718
2. Dihydrouracil dehydrogenase (NADP) (DURAD), EC 1.3.1.2
   5,6-dihydrouracil + NADP+ <=> H+ + NADPH + Uracil  (cytosol)

Alternate Carbon and Nitrogen source, D Amino acids Metabolism
1. Methionine racemase (DLMETR)
   L-Methionine <=> D-Methionine  (cytosol)

Polyprenyl Metabolism
1. Decaprenyl synthase (DPPS), EC 2.5.1.91
   Farnesyl diphosphate + 7 Isopentenyl diphosphate => All trans Decaprenyl diphosphate + 7 Diphosphate  (cytosol)
   Genes: YH_bin_32_GM001402
2. Undecaprenyl-diphosphate synthase (UDPDPS)
   All trans Decaprenyl diphosphate + Isopentenyl diphosphate + H+ => Diphosphate + Undecaprenyl diphosphate  (cytosol)
   Genes: YH_bin_32_GM001402

Methane metabolism
1. Formate dehydrogenase (FDH), EC 1.2.1.2
   Formate + NAD+ => CO2 + NADH  (cytosol)
   Genes: YH_bin_32_GM001065 or YH_bin_32_GM002023 or YH_bin_32_GM002188 or YH_bin_32_GM002359

Iron uptake and metabolism
1. Ferripyoverdine complex formation  P putida KT2440 specific (FE3PYOVDL2)
   Iron (Fe3+) + Pyoverdine P putida specific <=> Ferrypyoverdine P putida KT2440 specific  (extracellular space)
   Genes: none (spontaneous)

TCA cycle
1. FRD5, EC 1.3.99.1
   Fumarate + Menaquinol 6 => Menaquinone 6 + Succinate  (cytosol)
2. Pyruvate carboxylase (PC), EC 6.4.1.1
   ATP + Bicarbonate + Pyruvate => ADP + H+ + Oxaloacetate + Phosphate  (cytosol)
   Genes: YH_bin_32_GM001202 or YH_bin_32_GM001660

Glycine, serine and threonine metabolism
1. Glycine-cleavage complex (GCCa), EC 1.4.4.2
   Glycine + H+ + Lipoylprotein S2X => S Aminomethyldihydrolipoylprotein CH6NS2X + CO2  (cytosol)
   Genes: (YH_bin_32_GM002084 and YH_bin_32_GM002085) or (YH_bin_32_GM002083 and YH_bin_32_GM002084 and YH_bin_32_GM002085) or (YH_bin_32_GM002083 and YH_bin_32_GM002084 and YH_bin_32_GM002085 and YH_bin_32_GM002086)

One carbon pool by folate
1. Glycine cleavage complex (GCCb), EC 2.1.2.10
   S Aminomethyldihydrolipoylprotein CH6NS2X + 5,6,7,8-Tetrahydrofolate => Dihydrolipolprotein H2S2X + 5,10-Methylenetetrahydrofolate + Ammonium  (cytosol)
   Genes: YH_bin_32_GM002085 or YH_bin_32_GM002087

Glyoxylate Metabolism
1. Glycerate kinase (GLYCK), EC 2.7.1.31
   ATP + (R)-Glycerate => 3-Phospho-D-glycerate + ADP + H+  (cytosol)
2. Glycolate dehydrogenase (NAD) (GLYCLTDx), EC 1.1.1.26, 1.1.1.29, 1.1.1.79
   Glyoxylate + H+ + NADH => Glycolate + NAD+  (cytosol)
   Genes: YH_bin_32_GM001707

Hydrogen production
1. Bidirectional [NiFe] Hydrogenase (H2ASE_syn), EC 1.12.1.3, 1.12.1.5
   H+ + NADPH <=> Hydrogen + NADP+  (cytosol)
   Genes: YH_bin_32_GM000016

Nitrite metabolism
1. Hydroxylamine reductase (HAMR), EC 1.7.1.10, 1.7.99.1
   2 H+ + Hydroxylamine + NADH <=> H2O + NAD+ + Ammonium  (cytosol)
   Genes: YH_bin_32_GM001564

Amino acid metabolism: Valine, Leucine and Isoleucine biosynthesis
1. Ketol-acid reductoisomerase (KARI_1)
   (S)-2-Aceto-2-hydroxybutanoate => (R)-3-Hydroxy-3-methyl-2-oxopentanoate  (cytosol)
   Genes: YH_bin_32_GM002250
2. Ketol-acid reductoisomerase, (R)-2,3-Dihydroxy-3-methylpentanoate forming (KARI_23dhmp_1)
   (R)-3-Hydroxy-3-methyl-2-oxopentanoate + H+ + NADPH => (R)-2,3-Dihydroxy-3-methylpentanoate + NADP+  (cytosol)
   Genes: YH_bin_32_GM002250

Fatty acid synthesis
1. B-ketoacyl synthetase (n-C18:1) (KAS17)
   Acetyl-CoA + 22 H+ + 8 Malonyl CoA + 15 NADPH => 8 CO2 + 9 CoA + 7 H2O + 15 NADP+ + Octadecenoate (n-C18:1)  (cytosol)
   Genes: (YH_bin_32_GM001297 and YH_bin_32_GM001298 and YH_bin_32_GM001300 and YH_bin_32_GM001301) or (YH_bin_32_GM001298 and YH_bin_32_GM001300 and YH_bin_32_GM001301 and YH_bin_32_GM001303)
2. B-ketoacyl synthetase (n-C16:1) (KAS7)
   Acetyl-CoA + 19 H+ + 7 Malonyl CoA + 13 NADPH => 7 CO2 + 8 CoA + 6 H2O + Hexadecenoate (n-C16:1) + 13 NADP+  (cytosol)
   Genes: (YH_bin_32_GM001297 and YH_bin_32_GM001298 and YH_bin_32_GM001300 and YH_bin_32_GM001301) or (YH_bin_32_GM001298 and YH_bin_32_GM001300 and YH_bin_32_GM001301 and YH_bin_32_GM001303)

Fatty acid elongation
1. B-ketoacyl synthetase (palmitate, n-C16:0) (KAS8), EC 2.3.1.41, 2.3.1.85
   Acetyl-CoA + 20 H+ + 7 Malonyl CoA + 14 NADPH => 7 CO2 + 8 CoA + 6 H2O + Hexadecanoate (n-C16:0) + 14 NADP+  (cytosol)
   Genes: YH_bin_32_GM001298 or (YH_bin_32_GM001298 and YH_bin_32_GM001300 and YH_bin_32_GM001301) or (YH_bin_32_GM001297 and YH_bin_32_GM001298 and YH_bin_32_GM001300 and YH_bin_32_GM001301)

Terpenoid backbone biosynthesis
1. MECDPDH4E
   2-C-methyl-D-erythritol 2,4-cyclodiphosphate + Reduced ferredoxin + H+ <=> Oxidized ferredoxin + 1-hydroxy-2-methyl-2-(E)-butenyl 4-diphosphate + H2O  (cytosol)
   Genes: YH_bin_32_GM001407

Methylglyoxal Metabolism
1. Methylglyoxal synthase (MGSA), EC 4.2.3.3
   Dihydroxyacetone phosphate => Methylglyoxal + Phosphate  (cytosol)
   Genes: none (spontaneous)

Cofactor biosynthesis: Folate biosynthesis
1. 5, 10 methylenetetrahydrofolate reductase NADPH (MTHFR3_1), EC 1.5.1.20
   2 H+ + 5,10-Methylenetetrahydrofolate + NADPH => 5-Methyltetrahydrofolate + NADP+  (cytosol)
   Genes: YH_bin_32_GM000273

Lipid Metabolism
1. NAD diphosphatase, peroxisomal (NADDPp_1)
   H2O + NAD+ <=> AMP + NMN + 2 H+  (cytosol)
   Genes: YH_bin_32_GM000150

Oxidoreduction of electron transfer metabolites
1. NADH dehydrogenase (ubiquinone-8 & 3.5 protons) (NADH6), EC 1.6.5.3
   4.5 H+ [cytosol] + NADH [cytosol] + Ubiquinone-8 [cytosol] => 3.5 H+ [extracellular space] + NAD+ [cytosol] + Ubiquinol-8 [cytosol]
   Genes: YH_bin_32_GM000905 and YH_bin_32_GM001068

NAD Metabolism
1. Nicotinate-mononucleotide adenylyltransferase (NADS2), EC 6.3.5.1
   ATP + Deamino-NAD+ + L-Glutamine + H2O => AMP + L-Glutamate + H+ + NAD+ + Diphosphate  (cytosol)
   Genes: YH_bin_32_GM001689

Respiratory chain
1. NDH 1 (NDH_1)
   3 H+ [cytosol] + Menaquinone 6 [cytosol] + NADPH [cytosol] => 2 H+ [extracellular space] + Menaquinol 6 [cytosol] + NADP+ [cytosol]
   Genes: YH_bin_32_GM002211

Other
1. Ammomnium proton dissociation (NH3c)
   H+ + Ammonia <=> Ammonium  (cytosol)
   Genes: none (spontaneous)

Biomass and maintenance functions
1. Nucleoside-triphosphatase (ATP) (NTP1), EC 3.6.1.15, 3.6.1.3, 3.6.1.5, 3.6.1.8, 3.6.3.1, 3.6.3.10, 3.6.3.11, 3.6.3.12, 3.6.3.14, 3.6.3.15, 3.6.3.16, 3.6.3.17, 3.6.3.18, 3.6.3.19, 3.6.3.2, 3.6.3.20, 3.6.3.21, 3.6.3.22, 3.6.3.23, 3.6.3.24, 3.6.3.25, 3.6.3.26, 3.6.3.27, 3.6.3.28, 3.6.3.29, 3.6.3.3, 3.6.3.30, 3.6.3.31, 3.6.3.32, 3.6.3.33, 3.6.3.34, 3.6.3.35, 3.6.3.36, 3.6.3.37, 3.6.3.38, 3.6.3.39, 3.6.3.4, 3.6.3.40, 3.6.3.41, 3.6.3.42, 3.6.3.43, 3.6.3.44, 3.6.3.46, 3.6.3.47, 3.6.3.48, 3.6.3.49, 3.6.3.5, 3.6.3.50, 3.6.3.51, 3.6.3.52, 3.6.3.53, 3.6.3.54, 3.6.3.6, 3.6.3.7, 3.6.3.8, 3.6.3.9, 3.6.4.1, 3.6.4.10, 3.6.4.11, 3.6.4.12, 3.6.4.13, 3.6.4.2, 3.6.4.3, 3.6.4.4, 3.6.4.5, 3.6.4.6, 3.6.4.7, 3.6.4.8, 3.6.4.9
   ATP + H2O => ADP + H+ + Phosphate  (cytosol)
   Genes: YH_bin_32_GM001723 or YH_bin_32_GM001798
2. ATP maintenance requirement (ATPM), EC 3.6.1.15, 3.6.1.3, 3.6.1.5
   ATP + H2O => ADP + H+ + Phosphate  (cytosol)

Glycolysis
1. PDH2
   CoA + FMN C17H19N4O9P + H+ + Pyruvate => Acetyl-CoA + CO2 + Reduced FMN  (cytosol)
   Genes: YH_bin_32_GM002117

Starch and sucrose metabolism
1. PGMT_2
   Beta D Glucose 1 phosphate => D-Glucose 6-phosphate  (cytosol)
   Genes: YH_bin_32_GM001876

Phosphonate and phosphate metabolism
1. PHHL2
   Phosphonoacetaldehyde + H2O + H+ + NAD+ => NADH + Phosphonoacetate  (cytosol)
   Genes: YH_bin_32_GM000651
2. PHHL
   H2O + Phosphonoacetate <=> Acetate + 3 H+ + Phosphate  (cytosol)

Anaplerotic Reactions
1. Inorganic diphosphatase (PPA), EC 3.6.1.1
   H2O + Diphosphate => H+ + 2 Phosphate  (cytosol)
   Genes: YH_bin_32_GM000295 or YH_bin_32_GM001081 or YH_bin_32_GM001630
2. Inorganic triphosphatase (PPA2), EC 3.6.1.25
   H2O + Inorganic triphosphate => H+ + Phosphate + Diphosphate  (cytosol)
   Genes: YH_bin_32_GM000295 or YH_bin_32_GM001081

Propanoate metabolism
1. Propionyl-CoA carboxylase (PPCOAC), EC 6.4.1.3
   ATP + Bicarbonate + Propanoyl-CoA => ADP + H+ + (S)-Methylmalonyl-CoA + Phosphate  (cytosol)
   Genes: YH_bin_32_GM001369

Inorganic polyphosphates metabolism
1. Polyphosphate utilization  GDP dependent (PPK50_B)
   47 GDP + Polyphosphate 50 => 47 GTP + Inorganic triphosphate  (cytosol)
   Genes: YH_bin_32_GM001084
2. Polyphosphate kinase  PolyP synthesis (PPK50r)
   47 ATP + Inorganic triphosphate <=> 47 ADP + Polyphosphate 50  (cytosol)
   Genes: YH_bin_32_GM001084

CoA Biosynthesis
1. 4'-Phosphopantothenate:L-cysteine ligase (PPNCL3), EC 6.3.2.5
   D-4'-Phosphopantothenate + ATP + L-Cysteine => N-((R)-4-Phosphopantothenoyl)-L-cysteine + AMP + H+ + Diphosphate  (cytosol)
   Genes: YH_bin_32_GM001734

Purine metabolism (De novo)
1. Phosphoribosylamine---glycine ligase (PPRGL), EC 6.3.4.13
   ATP + Glycine + 5-Phospho-beta-D-ribosylamine <=> ADP + N1-(5-Phospho-D-ribosyl)glycinamide + H+ + Phosphate  (cytosol)
   Genes: YH_bin_32_GM000475

Phosphate and sulfur
1. Sulfite reductase  NADPH2 (SULR_1), EC 1.8.1.2
   3 H2O + Hydrogen sulfide + 3 NADP+ <=> 5 H+ + 3 NADPH + Sulfite  (cytosol)

PEP-dependent transporter
1. TGTpts
   Phosphoenolpyruvate [cytosol] + Tagatose [extracellular space] => Pyruvate [cytosol] + D-Tagatose 6-phosphate [cytosol]

Thiamine metabolism
1. Thiamine diphosphokinase (TMDPK), EC 2.7.6.2
   ATP + Thiamin => AMP + H+ + Thiamine diphosphate  (cytosol)
   Genes: YH_bin_32_GM002171

Tryptophan metabolism
1. Tryptophan transaminase (TRPTA), EC 2.6.1.27
   2-Oxoglutarate + L-Tryptophan <=> L-Glutamate + Indolepyruvate  (cytosol)
   Genes: YH_bin_32_GM000654

Aminosugar metabolism
1. UDP-N-acetyl-D-glucosamine 2-epimerase (Hydrolysis) (UAG2EMA), EC 3.2.1.183, 5.1.3.14, 5.1.3.7
   H2O + UDP-N-acetyl-D-glucosamine <=> N-Acetyl-D-mannosamine + H+ + UDP  (cytosol)
   Genes: YH_bin_32_GM000160 or YH_bin_32_GM000202
2. UDP-N-acetylglucosamine 4-epimerase (UAG4Ei), EC 5.1.3.2, 5.1.3.7
   UDP-N-acetyl-D-glucosamine <=> UDP-N-acetyl-D-galactosamine  (cytosol)

Cell Wall/Membrane/Envelope Metabolism
1. UDP-N-acetylglucosamine diphosphorylase (UAGDP_1)
   N-Acetyl-D-glucosamine 1-phosphate + UTP + H+ => Diphosphate + UDP-N-acetyl-D-glucosamine  (cytosol)
   Genes: YH_bin_32_GM001475
2. UDP-N-acetylglucosamine 1-carboxyvinyltransferase (UAGCVT_1)
   Phosphoenolpyruvate + UDP-N-acetyl-D-glucosamine => Phosphate + UDP-N-acetyl-3-O-(1-carboxyvinyl)-D-glucosamine  (cytosol)
   Genes: YH_bin_32_GM002333

Amino sugar and nucleotide sugar metabolism
1. UAGHD
   H+ + NADH + UDP-N-acetyl-3-O-(1-carboxyvinyl)-D-glucosamine => NAD+ + UDP-N-acetylmuramate  (cytosol)
   Genes: YH_bin_32_GM001704